KBase model GCF_000017425.1: Vitamin B6 metabolism
Organism: Bacillus cytotoxicus NVH 391-98
6 reactions and 6 genes.
The model file names no subsystems; reactions are grouped by the subsystem or pathway that their identifiers have in BiGG, VMH, KEGG or MetaCyc, so a group may be only a fragment of its pathway.

1. D-erythrose 4-phosphate:NAD+ oxidoreductase (rxn01331_c0), EC 1.2.1.72
   H2O + NAD + D-Erythrose4-phosphate → NADH + 2 H+ + 4-Phosphoerythronate  (cytosol)
   Genes: gap [BCER98_RS18595]

2. Pyridoxamine-5'-phosphate:oxygen oxidoreductase (deaminating) (rxn00208_c0), EC 1.4.3.5
   H2O + O2 + Pyridoxamine phosphate → NH3 + Pyridoxal phosphate + H2O2  (cytosol)
   Genes: BCER98_RS16840

3. O-Phospho-4-hydroxy-L-threonine phospho-lyase (adding water) (rxn03446_c0), EC 4.2.3.1
   H2O + 4-(Phosphonooxy)-threonine → Phosphate + 4-Hydroxy-L-threonine  (cytosol)
   Genes: thrC [BCER98_RS07850]

4. Pyridoxal 5-phosphate synthase (rxn05144_c0)
   L-Glutamine + Glyceraldehyde3-phosphate + D-Ribulose5-phosphate → 3 H2O + Phosphate + Pyridoxal phosphate + L-Glutamate + H+  (cytosol)
   Genes: pdxT [BCER98_RS00080] or pdxS [BCER98_RS00075]

5. O-Phospho-4-hydroxy-L-threonine:2-oxoglutarate aminotransferase (rxn03445_c0), EC 2.6.1.52
   2-Oxoglutarate + 4-(Phosphonooxy)-threonine ⇌ L-Glutamate + 2-Oxo-3-hydroxy-4-phosphobutanoate  (cytosol)
   Genes: serC [BCER98_RS10660]

6. Pyridoxine 5-phosphate:oxygen oxidoreductase (deaminating) (rxn00209_c0), EC 1.4.3.5
   O2 + Pyridoxine phosphate → Pyridoxal phosphate + H2O2  (cytosol)
   Genes: BCER98_RS16840

Genes: gap, BCER98_RS16840, thrC, pdxT, pdxS, serC